A KEGG organism pathway
Organism: Egretta garzetta (little egret) (Eukaryotes > Animals > Birds > other Neoaves)
Projected from a reference pathway through KEGG orthologs, so not all of it need apply to this organism.
Only part of this genome's gene assignments is listed here. (part 1 of 2)

Reaction sequence 1:
(1) Acetyl-[acyl-carrier protein] + Malonyl-[acyl-carrier protein] => Acetoacetyl-[acp]. Acetyl-[acyl-carrier protein] + Malonyl-[acyl-carrier protein] <=> Acetoacetyl-[acp] + CO2 + Acyl-carrier protein (R04355, EC 2.3.1.179, 2.3.1.85). Catalysed by fatty acid synthase, animal type: FASN (104131108); 3-oxoacyl-[acyl-carrier-protein] synthase II: OXSM (104122949).
(2) Acetoacetyl-[acp] => (3R)-3-Hydroxybutanoyl-[acyl-carrier protein]. (3R)-3-Hydroxybutanoyl-[acyl-carrier protein] + NADP+ <=> Acetoacetyl-[acp] + NADPH + H+ (R04533, EC 2.3.1.85, 1.1.1.-). Catalysed by fatty acid synthase, animal type: FASN; carbonyl reductase 4 / 3-oxoacyl-[acyl-carrier protein] reductase beta subunit: CBR4 (104123107).
(3) (3R)-3-Hydroxybutanoyl-[acyl-carrier protein] => But-2-enoyl-[acyl-carrier protein]. (3R)-3-Hydroxybutanoyl-[acyl-carrier protein] <=> But-2-enoyl-[acyl-carrier protein] + H2O (R04428, EC 2.3.1.85, 4.2.1.-). Catalysed by fatty acid synthase, animal type: FASN; 3-hydroxyacyl-thioester dehydratase, animal type: HTD2 (118453338).
(4) But-2-enoyl-[acyl-carrier protein] => Butyryl-[acp]. Butyryl-[acp] + NADP+ <=> But-2-enoyl-[acyl-carrier protein] + NADPH + H+ (R04430, EC 2.3.1.85, 1.3.1.-). Catalysed by fatty acid synthase, animal type: FASN; mitochondrial enoyl-[acyl-carrier protein] reductase / trans-2-enoyl-CoA reductase: MECR (104132529).
(5) Butyryl-[acp] + Malonyl-[acyl-carrier protein] => 3-Oxohexanoyl-[acp]. Butyryl-[acp] + Malonyl-[acyl-carrier protein] <=> 3-Oxohexanoyl-[acp] + CO2 + Acyl-carrier protein (R04952, EC 2.3.1.179, 2.3.1.85). Catalysed by fatty acid synthase, animal type: FASN; 3-oxoacyl-[acyl-carrier-protein] synthase II: OXSM.
(6) 3-Oxohexanoyl-[acp] => (3R)-3-Hydroxyhexanoyl-[acyl-carrier protein]. (3R)-3-Hydroxyhexanoyl-[acyl-carrier protein] + NADP+ <=> 3-Oxohexanoyl-[acp] + NADPH + H+ (R04953, EC 2.3.1.85, 1.1.1.-). Catalysed by fatty acid synthase, animal type: FASN; carbonyl reductase 4 / 3-oxoacyl-[acyl-carrier protein] reductase beta subunit: CBR4.
(7) (3R)-3-Hydroxyhexanoyl-[acyl-carrier protein] => trans-Hex-2-enoyl-[acp]. (3R)-3-Hydroxyhexanoyl-[acyl-carrier protein] <=> trans-Hex-2-enoyl-[acp] + H2O (R04954, EC 2.3.1.85, 4.2.1.-). Catalysed by fatty acid synthase, animal type: FASN; 3-hydroxyacyl-thioester dehydratase, animal type: HTD2.
(8) trans-Hex-2-enoyl-[acp] => Hexanoyl-[acp]. Hexanoyl-[acp] + NADP+ <=> trans-Hex-2-enoyl-[acp] + NADPH + H+ (R04956, EC 2.3.1.85, 1.3.1.-). Catalysed by fatty acid synthase, animal type: FASN; mitochondrial enoyl-[acyl-carrier protein] reductase / trans-2-enoyl-CoA reductase: MECR.
(9) Hexanoyl-[acp] + Malonyl-[acyl-carrier protein] => 3-Oxooctanoyl-[acp]. Hexanoyl-[acp] + Malonyl-[acyl-carrier protein] <=> 3-Oxooctanoyl-[acp] + CO2 + Acyl-carrier protein (R04957, EC 2.3.1.179, 2.3.1.85). Catalysed by fatty acid synthase, animal type: FASN; 3-oxoacyl-[acyl-carrier-protein] synthase II: OXSM.
(10) 3-Oxooctanoyl-[acp] => (3R)-3-Hydroxyoctanoyl-[acyl-carrier protein]. (3R)-3-Hydroxyoctanoyl-[acyl-carrier protein] + NADP+ <=> 3-Oxooctanoyl-[acp] + NADPH + H+ (R04536, EC 2.3.1.85, 1.1.1.-). Catalysed by fatty acid synthase, animal type: FASN; carbonyl reductase 4 / 3-oxoacyl-[acyl-carrier protein] reductase beta subunit: CBR4.
(11) (3R)-3-Hydroxyoctanoyl-[acyl-carrier protein] => trans-Oct-2-enoyl-[acp]. (3R)-3-Hydroxyoctanoyl-[acyl-carrier protein] <=> trans-Oct-2-enoyl-[acp] + H2O (R04537, EC 2.3.1.85, 4.2.1.-). Catalysed by fatty acid synthase, animal type: FASN; 3-hydroxyacyl-thioester dehydratase, animal type: HTD2.
(12) trans-Oct-2-enoyl-[acp] => Octanoyl-[acp]. Octanoyl-[acp] + NADP+ <=> trans-Oct-2-enoyl-[acp] + NADPH + H+ (R04959, EC 2.3.1.85, 1.3.1.-). Catalysed by fatty acid synthase, animal type: FASN; mitochondrial enoyl-[acyl-carrier protein] reductase / trans-2-enoyl-CoA reductase: MECR.
(13) Octanoyl-[acp] + Malonyl-[acyl-carrier protein] => 3-Oxodecanoyl-[acp]. Octanoyl-[acp] + Malonyl-[acyl-carrier protein] <=> 3-Oxodecanoyl-[acp] + CO2 + Acyl-carrier protein (R04960, EC 2.3.1.179, 2.3.1.85). Catalysed by fatty acid synthase, animal type: FASN; 3-oxoacyl-[acyl-carrier-protein] synthase II: OXSM.
(14) 3-Oxodecanoyl-[acp] => (3R)-3-Hydroxydecanoyl-[acyl-carrier protein]. (3R)-3-Hydroxydecanoyl-[acyl-carrier protein] + NADP+ <=> 3-Oxodecanoyl-[acp] + NADPH (R04534, EC 2.3.1.85, 1.1.1.-). Catalysed by fatty acid synthase, animal type: FASN; carbonyl reductase 4 / 3-oxoacyl-[acyl-carrier protein] reductase beta subunit: CBR4.
(15) (3R)-3-Hydroxydecanoyl-[acyl-carrier protein] => trans-Dec-2-enoyl-[acp]. (3R)-3-Hydroxydecanoyl-[acyl-carrier protein] <=> trans-Dec-2-enoyl-[acp] + H2O (R04535, EC 2.3.1.85, 4.2.1.-). Catalysed by fatty acid synthase, animal type: FASN; 3-hydroxyacyl-thioester dehydratase, animal type: HTD2.
(16) trans-Dec-2-enoyl-[acp] => Decanoyl-[acp]. Decanoyl-[acp] + NADP+ <=> trans-Dec-2-enoyl-[acp] + NADPH + H+ (R04962, EC 2.3.1.85, 1.3.1.-). Catalysed by fatty acid synthase, animal type: FASN; mitochondrial enoyl-[acyl-carrier protein] reductase / trans-2-enoyl-CoA reductase: MECR.
(17) Decanoyl-[acp] + Malonyl-[acyl-carrier protein] => 3-Oxododecanoyl-[acp]. Decanoyl-[acp] + Malonyl-[acyl-carrier protein] <=> 3-Oxododecanoyl-[acp] + CO2 + Acyl-carrier protein (R04963, EC 2.3.1.179, 2.3.1.85). Catalysed by fatty acid synthase, animal type: FASN; 3-oxoacyl-[acyl-carrier-protein] synthase II: OXSM.
(18) 3-Oxododecanoyl-[acp] => (3R)-3-Hydroxydodecanoyl-[acyl-carrier protein]. (3R)-3-Hydroxydodecanoyl-[acyl-carrier protein] + NADP+ <=> 3-Oxododecanoyl-[acp] + NADPH + H+ (R04964, EC 2.3.1.85, 1.1.1.-). Catalysed by fatty acid synthase, animal type: FASN; carbonyl reductase 4 / 3-oxoacyl-[acyl-carrier protein] reductase beta subunit: CBR4.
(19) (3R)-3-Hydroxydodecanoyl-[acyl-carrier protein] => trans-Dodec-2-enoyl-[acp]. (3R)-3-Hydroxydodecanoyl-[acyl-carrier protein] <=> trans-Dodec-2-enoyl-[acp] + H2O (R04965, EC 2.3.1.85, 4.2.1.-). Catalysed by fatty acid synthase, animal type: FASN; 3-hydroxyacyl-thioester dehydratase, animal type: HTD2.
(20) trans-Dodec-2-enoyl-[acp] => Dodecanoyl-[acyl-carrier protein]. Dodecanoyl-[acyl-carrier protein] + NADP+ <=> trans-Dodec-2-enoyl-[acp] + NADPH + H+ (R04725, EC 2.3.1.85, 1.3.1.-). Catalysed by fatty acid synthase, animal type: FASN; mitochondrial enoyl-[acyl-carrier protein] reductase / trans-2-enoyl-CoA reductase: MECR.
(21) Dodecanoyl-[acyl-carrier protein] + Malonyl-[acyl-carrier protein] => 3-Oxotetradecanoyl-[acp]. Dodecanoyl-[acyl-carrier protein] + Malonyl-[acyl-carrier protein] <=> 3-Oxotetradecanoyl-[acp] + CO2 + Acyl-carrier protein (R04726, EC 2.3.1.179, 2.3.1.85). Catalysed by fatty acid synthase, animal type: FASN; 3-oxoacyl-[acyl-carrier-protein] synthase II: OXSM.
(22) 3-Oxotetradecanoyl-[acp] => (3R)-3-Hydroxytetradecanoyl-[acyl-carrier protein]. (3R)-3-Hydroxytetradecanoyl-[acyl-carrier protein] + NADP+ <=> 3-Oxotetradecanoyl-[acp] + NADPH + H+ (R04566, EC 2.3.1.85, 1.1.1.-). Catalysed by fatty acid synthase, animal type: FASN; carbonyl reductase 4 / 3-oxoacyl-[acyl-carrier protein] reductase beta subunit: CBR4.
(23) (3R)-3-Hydroxytetradecanoyl-[acyl-carrier protein] => trans-Tetradec-2-enoyl-[acp]. (3R)-3-Hydroxytetradecanoyl-[acyl-carrier protein] <=> trans-Tetradec-2-enoyl-[acp] + H2O (R04568, EC 2.3.1.85, 4.2.1.-). Catalysed by fatty acid synthase, animal type: FASN; 3-hydroxyacyl-thioester dehydratase, animal type: HTD2.
(24) trans-Tetradec-2-enoyl-[acp] => Tetradecanoyl-[acp]. Tetradecanoyl-[acp] + NADP+ <=> trans-Tetradec-2-enoyl-[acp] + NADPH + H+ (R04967, EC 2.3.1.85, 1.3.1.-). Catalysed by fatty acid synthase, animal type: FASN; mitochondrial enoyl-[acyl-carrier protein] reductase / trans-2-enoyl-CoA reductase: MECR.
(25) Tetradecanoyl-[acp] + Malonyl-[acyl-carrier protein] => 3-Oxohexadecanoyl-[acp]. Tetradecanoyl-[acp] + Malonyl-[acyl-carrier protein] <=> 3-Oxohexadecanoyl-[acp] + CO2 + Acyl-carrier protein (R04968, EC 2.3.1.179, 2.3.1.85). Catalysed by fatty acid synthase, animal type: FASN; 3-oxoacyl-[acyl-carrier-protein] synthase II: OXSM.
(26) 3-Oxohexadecanoyl-[acp] => (3R)-3-Hydroxypalmitoyl-[acyl-carrier protein]. (3R)-3-Hydroxypalmitoyl-[acyl-carrier protein] + NADP+ <=> 3-Oxohexadecanoyl-[acp] + NADPH + H+ (R04543, EC 2.3.1.85, 1.1.1.-). Catalysed by fatty acid synthase, animal type: FASN; carbonyl reductase 4 / 3-oxoacyl-[acyl-carrier protein] reductase beta subunit: CBR4.
(27) (3R)-3-Hydroxypalmitoyl-[acyl-carrier protein] => trans-Hexadec-2-enoyl-[acp]. (3R)-3-Hydroxypalmitoyl-[acyl-carrier protein] <=> trans-Hexadec-2-enoyl-[acp] + H2O (R04544, EC 2.3.1.85, 4.2.1.-). Catalysed by fatty acid synthase, animal type: FASN; 3-hydroxyacyl-thioester dehydratase, animal type: HTD2.
(28) trans-Hexadec-2-enoyl-[acp] => Hexadecanoyl-[acp]. Hexadecanoyl-[acp] + NADP+ <=> trans-Hexadec-2-enoyl-[acp] + NADPH + H+ (R04970, EC 2.3.1.85, 1.3.1.-). Catalysed by fatty acid synthase, animal type: FASN; mitochondrial enoyl-[acyl-carrier protein] reductase / trans-2-enoyl-CoA reductase: MECR.

Reaction sequence 2:
(1) Palmitoyl-CoA => trans-Hexadec-2-enoyl-CoA. Palmitoyl-CoA + FAD <=> trans-Hexadec-2-enoyl-CoA + FADH2 (R01279, EC 1.3.3.6, 1.3.8.7, 1.3.8.8). Catalysed by acyl-CoA oxidase: ACOX1 (104125311), ACOX3 (104130192); acyl-CoA dehydrogenase: ACADM (104123852); long-chain-acyl-CoA dehydrogenase: ACADL (104124193).
(2) trans-Hexadec-2-enoyl-CoA <=> (S)-3-Hydroxyhexadecanoyl-CoA. (S)-3-Hydroxyhexadecanoyl-CoA <=> trans-Hexadec-2-enoyl-CoA + H2O (R04738, EC 4.2.1.17). Catalysed by enoyl-CoA hydratase: ECHS1 (104125143); enoyl-CoA hydratase / 3-hydroxyacyl-CoA dehydrogenase / 3,2-trans-enoyl-CoA isomerase: EHHADH (104131306); enoyl-CoA hydratase / long-chain 3-hydroxyacyl-CoA dehydrogenase: HADHA (104130955).
(3) (S)-3-Hydroxyhexadecanoyl-CoA <=> 3-Oxopalmitoyl-CoA. (S)-3-Hydroxyhexadecanoyl-CoA + NAD+ <=> 3-Oxopalmitoyl-CoA + NADH + H+ (R04737, EC 1.1.1.211, 1.1.1.35). Catalysed by 3-hydroxyacyl-CoA dehydrogenase: HADH (104135502); enoyl-CoA hydratase / 3-hydroxyacyl-CoA dehydrogenase / 3,2-trans-enoyl-CoA isomerase: EHHADH; enoyl-CoA hydratase / long-chain 3-hydroxyacyl-CoA dehydrogenase: HADHA.
(4) 3-Oxopalmitoyl-CoA <=> Tetradecanoyl-CoA + Acetyl-CoA. Tetradecanoyl-CoA + Acetyl-CoA <=> CoA + 3-Oxopalmitoyl-CoA (R03991, EC 2.3.1.16). Catalysed by acetyl-CoA acyltransferase 2: ACAA2 (104134191); acetyl-CoA acyltransferase: HADHB (104130919); acetyl-CoA acyltransferase 1: ACAA1 (104130983).
(5) Tetradecanoyl-CoA => trans-Tetradec-2-enoyl-CoA. Tetradecanoyl-CoA + FAD <=> trans-Tetradec-2-enoyl-CoA + FADH2 (R03990, EC 1.3.3.6, 1.3.8.7, 1.3.8.8). Catalysed by acyl-CoA oxidase: ACOX1, ACOX3; acyl-CoA dehydrogenase: ACADM; long-chain-acyl-CoA dehydrogenase: ACADL.
(6) trans-Tetradec-2-enoyl-CoA <=> (S)-3-Hydroxytetradecanoyl-CoA. (S)-3-Hydroxytetradecanoyl-CoA <=> trans-Tetradec-2-enoyl-CoA + H2O (R04740, EC 4.2.1.17). Catalysed by enoyl-CoA hydratase: ECHS1; enoyl-CoA hydratase / 3-hydroxyacyl-CoA dehydrogenase / 3,2-trans-enoyl-CoA isomerase: EHHADH; enoyl-CoA hydratase / long-chain 3-hydroxyacyl-CoA dehydrogenase: HADHA.
(7) (S)-3-Hydroxytetradecanoyl-CoA <=> 3-Oxotetradecanoyl-CoA. (S)-3-Hydroxytetradecanoyl-CoA + NAD+ <=> 3-Oxotetradecanoyl-CoA + NADH (R04739, EC 1.1.1.211, 1.1.1.35). Catalysed by 3-hydroxyacyl-CoA dehydrogenase: HADH; enoyl-CoA hydratase / 3-hydroxyacyl-CoA dehydrogenase / 3,2-trans-enoyl-CoA isomerase: EHHADH; enoyl-CoA hydratase / long-chain 3-hydroxyacyl-CoA dehydrogenase: HADHA.
(8) 3-Oxotetradecanoyl-CoA <=> Lauroyl-CoA + Acetyl-CoA. Lauroyl-CoA + Acetyl-CoA <=> CoA + 3-Oxotetradecanoyl-CoA (R03858, EC 2.3.1.16). Catalysed by acetyl-CoA acyltransferase 2: ACAA2; acetyl-CoA acyltransferase: HADHB; acetyl-CoA acyltransferase 1: ACAA1.
(9) Lauroyl-CoA => 2-trans-Dodecenoyl-CoA. Lauroyl-CoA + FAD <=> 2-trans-Dodecenoyl-CoA + FADH2 (R03857, EC 1.3.3.6, 1.3.8.7, 1.3.8.8). Catalysed by acyl-CoA oxidase: ACOX1, ACOX3; acyl-CoA dehydrogenase: ACADM; long-chain-acyl-CoA dehydrogenase: ACADL.
(10) 2-trans-Dodecenoyl-CoA <=> (S)-3-Hydroxydodecanoyl-CoA. (S)-3-Hydroxydodecanoyl-CoA <=> 2-trans-Dodecenoyl-CoA + H2O (R04170, EC 4.2.1.17). Catalysed by enoyl-CoA hydratase: ECHS1; enoyl-CoA hydratase / 3-hydroxyacyl-CoA dehydrogenase / 3,2-trans-enoyl-CoA isomerase: EHHADH; enoyl-CoA hydratase / long-chain 3-hydroxyacyl-CoA dehydrogenase: HADHA.
(11) (S)-3-Hydroxydodecanoyl-CoA <=> 3-Oxododecanoyl-CoA. (S)-3-Hydroxydodecanoyl-CoA + NAD+ <=> 3-Oxododecanoyl-CoA + NADH + H+ (R04741, EC 1.1.1.211, 1.1.1.35). Catalysed by 3-hydroxyacyl-CoA dehydrogenase: HADH; enoyl-CoA hydratase / 3-hydroxyacyl-CoA dehydrogenase / 3,2-trans-enoyl-CoA isomerase: EHHADH; enoyl-CoA hydratase / long-chain 3-hydroxyacyl-CoA dehydrogenase: HADHA.
(12) 3-Oxododecanoyl-CoA <=> Decanoyl-CoA + Acetyl-CoA. Decanoyl-CoA + Acetyl-CoA <=> CoA + 3-Oxododecanoyl-CoA (R04742, EC 2.3.1.16). Catalysed by acetyl-CoA acyltransferase 2: ACAA2; acetyl-CoA acyltransferase: HADHB; acetyl-CoA acyltransferase 1: ACAA1.
(13) Decanoyl-CoA => trans-Dec-2-enoyl-CoA. Decanoyl-CoA + FAD <=> trans-Dec-2-enoyl-CoA + FADH2 (R04754, EC 1.3.3.6, 1.3.8.7, 1.3.8.8). Catalysed by acyl-CoA oxidase: ACOX1, ACOX3; acyl-CoA dehydrogenase: ACADM; long-chain-acyl-CoA dehydrogenase: ACADL.
(14) trans-Dec-2-enoyl-CoA <=> (S)-Hydroxydecanoyl-CoA. (S)-Hydroxydecanoyl-CoA <=> trans-Dec-2-enoyl-CoA + H2O (R04744, EC 4.2.1.17). Catalysed by enoyl-CoA hydratase: ECHS1; enoyl-CoA hydratase / 3-hydroxyacyl-CoA dehydrogenase / 3,2-trans-enoyl-CoA isomerase: EHHADH; enoyl-CoA hydratase / long-chain 3-hydroxyacyl-CoA dehydrogenase: HADHA.
(15) (S)-Hydroxydecanoyl-CoA <=> 3-Oxodecanoyl-CoA. (S)-Hydroxydecanoyl-CoA + NAD+ <=> 3-Oxodecanoyl-CoA + NADH + H+ (R04743, EC 1.1.1.211, 1.1.1.35). Catalysed by 3-hydroxyacyl-CoA dehydrogenase: HADH; enoyl-CoA hydratase / 3-hydroxyacyl-CoA dehydrogenase / 3,2-trans-enoyl-CoA isomerase: EHHADH; enoyl-CoA hydratase / long-chain 3-hydroxyacyl-CoA dehydrogenase: HADHA.
(16) 3-Oxodecanoyl-CoA <=> Octanoyl-CoA + Acetyl-CoA. Octanoyl-CoA + Acetyl-CoA <=> CoA + 3-Oxodecanoyl-CoA (R03778, EC 2.3.1.16). Catalysed by acetyl-CoA acyltransferase 2: ACAA2; acetyl-CoA acyltransferase: HADHB; acetyl-CoA acyltransferase 1: ACAA1.
(17) Octanoyl-CoA => trans-Oct-2-enoyl-CoA. Octanoyl-CoA + FAD <=> trans-Oct-2-enoyl-CoA + FADH2 (R03777, EC 1.3.3.6, 1.3.8.7, 1.3.8.8). Catalysed by acyl-CoA oxidase: ACOX1, ACOX3; acyl-CoA dehydrogenase: ACADM; long-chain-acyl-CoA dehydrogenase: ACADL.
(18) trans-Oct-2-enoyl-CoA <=> (S)-3-Hydroxyoctanoyl-CoA. (S)-3-Hydroxyoctanoyl-CoA <=> trans-Oct-2-enoyl-CoA + H2O (R04746, EC 4.2.1.17). Catalysed by enoyl-CoA hydratase: ECHS1; enoyl-CoA hydratase / 3-hydroxyacyl-CoA dehydrogenase / 3,2-trans-enoyl-CoA isomerase: EHHADH; enoyl-CoA hydratase / long-chain 3-hydroxyacyl-CoA dehydrogenase: HADHA.
(19) (S)-3-Hydroxyoctanoyl-CoA <=> 3-Oxooctanoyl-CoA. (S)-3-Hydroxyoctanoyl-CoA + NAD+ <=> 3-Oxooctanoyl-CoA + NADH + H+ (R04745, EC 1.1.1.211, 1.1.1.35). Catalysed by 3-hydroxyacyl-CoA dehydrogenase: HADH; enoyl-CoA hydratase / 3-hydroxyacyl-CoA dehydrogenase / 3,2-trans-enoyl-CoA isomerase: EHHADH; enoyl-CoA hydratase / long-chain 3-hydroxyacyl-CoA dehydrogenase: HADHA.
(20) 3-Oxooctanoyl-CoA <=> Hexanoyl-CoA + Acetyl-CoA. Hexanoyl-CoA + Acetyl-CoA <=> CoA + 3-Oxooctanoyl-CoA (R04747, EC 2.3.1.16). Catalysed by acetyl-CoA acyltransferase 2: ACAA2; acetyl-CoA acyltransferase: HADHB; acetyl-CoA acyltransferase 1: ACAA1.
(21) Hexanoyl-CoA => trans-Hex-2-enoyl-CoA. Hexanoyl-CoA + FAD <=> trans-Hex-2-enoyl-CoA + FADH2 (R04751, EC 1.3.3.6, 1.3.8.1, 1.3.8.5, 1.3.8.7, 1.3.8.8). Catalysed by acyl-CoA oxidase: ACOX1, ACOX3; butyryl-CoA dehydrogenase: ACADS (104129891); acyl-CoA dehydrogenase: ACADM; long-chain-acyl-CoA dehydrogenase: ACADL; short-chain 2-methylacyl-CoA dehydrogenase: ACADSB (104128327).
(22) trans-Hex-2-enoyl-CoA <=> (S)-Hydroxyhexanoyl-CoA. (S)-Hydroxyhexanoyl-CoA <=> trans-Hex-2-enoyl-CoA + H2O (R04749, EC 4.2.1.17). Catalysed by enoyl-CoA hydratase: ECHS1; enoyl-CoA hydratase / 3-hydroxyacyl-CoA dehydrogenase / 3,2-trans-enoyl-CoA isomerase: EHHADH; enoyl-CoA hydratase / long-chain 3-hydroxyacyl-CoA dehydrogenase: HADHA.
(23) (S)-Hydroxyhexanoyl-CoA <=> 3-Oxohexanoyl-CoA. (S)-Hydroxyhexanoyl-CoA + NAD+ <=> 3-Oxohexanoyl-CoA + NADH + H+ (R04748, EC 1.1.1.211, 1.1.1.35). Catalysed by 3-hydroxyacyl-CoA dehydrogenase: HADH; enoyl-CoA hydratase / 3-hydroxyacyl-CoA dehydrogenase / 3,2-trans-enoyl-CoA isomerase: EHHADH; enoyl-CoA hydratase / long-chain 3-hydroxyacyl-CoA dehydrogenase: HADHA.
(24) 3-Oxohexanoyl-CoA <=> Butanoyl-CoA + Acetyl-CoA. Acetyl-CoA + Butanoyl-CoA <=> CoA + 3-Oxohexanoyl-CoA (R01177, EC 2.3.1.16, 2.3.1.9). Catalysed by acetyl-CoA C-acetyltransferase: ACAT2 (104124816), ACAT1 (104130066); acetyl-CoA acyltransferase 2: ACAA2; acetyl-CoA acyltransferase: HADHB; acetyl-CoA acyltransferase 1: ACAA1.

Name of this pathway: Fatty acid metabolism - Egretta garzetta (little egret)
KEGG pathway egz01212
Class: Pathway map
